Microbial metabolism in diverse environments - Kushneria konosiri (part 2 of 2)
KEGG pathway kus01120
Organism: Kushneria konosiri (Prokaryotes > Bacteria > other Gammaproteobacteria > Kushneria)
Genes are placed on KEGG's reference pathway by orthology. The organism may not use every step.

[Further reactions]
  L-Glutamate <=> L-Glutamine. 2 L-Glutamate + NADP+ <=> L-Glutamine + 2-Oxoglutarate + NADPH + H+ (R00114, EC 1.4.1.13). Catalysed by glutamate synthase (NADPH) large chain: B9G99_02450; glutamate synthase (NADPH) small chain: B9G99_02445.
  L-Glutamate <=> 2-Oxoglutarate. L-Glutamate + NAD+ + H2O <=> 2-Oxoglutarate + Ammonia + NADH + H+ (R00243, EC 1.4.1.2). Catalysed by glutamate dehydrogenase: B9G99_00870.
  2-Oxoglutarate <=> Succinyl-CoA. 2-Oxoglutarate + CoA + NAD+ <=> Succinyl-CoA + CO2 + NADH + H+ (R08549, EC 1.2.1.105). Catalysed by 2-oxoglutarate dehydrogenase E1 component: B9G99_12875; dihydrolipoyl dehydrogenase: B9G99_12885, B9G99_13060; 2-oxoglutarate dehydrogenase E2 component (dihydrolipoamide succinyltransferase): B9G99_12880.
  4-Aminobutanoate <=> Succinate semialdehyde. 4-Aminobutanoate + 2-Oxoglutarate <=> Succinate semialdehyde + L-Glutamate (R01648, EC 2.6.1.19). Catalysed by 4-aminobutyrate aminotransferase / (S)-3-amino-2-methylpropionate transaminase / 5-aminovalerate transaminase: B9G99_05390.
  L-Glutamate <=> L-Glutamyl-tRNA(Glu). tRNA(Glu) + L-Glutamate + ATP <=> L-Glutamyl-tRNA(Glu) + Diphosphate + AMP (R05578, EC 6.1.1.17). Catalysed by glutamyl-tRNA synthetase: B9G99_12835.
  L-Glutamyl-tRNA(Glu) <=> (S)-4-Amino-5-oxopentanoate. L-Glutamyl-tRNA(Glu) + NADPH + H+ <=> (S)-4-Amino-5-oxopentanoate + tRNA(Glu) + NADP+ (R04109, EC 1.2.1.70). Catalysed by glutamyl-tRNA reductase: B9G99_16535.
  (S)-4-Amino-5-oxopentanoate <=> 5-Aminolevulinate. 5-Aminolevulinate <=> (S)-4-Amino-5-oxopentanoate (R02272, EC 5.4.3.8). Catalysed by glutamate-1-semialdehyde 2,1-aminomutase: B9G99_05615.
  5-Aminolevulinate <=> Porphobilinogen. 2 5-Aminolevulinate <=> Porphobilinogen + 2 H2O (R00036, EC 4.2.1.24). Catalysed by porphobilinogen synthase: B9G99_02590, B9G99_07805.
  Porphobilinogen <=> Hydroxymethylbilane. 4 Porphobilinogen + H2O <=> Hydroxymethylbilane + 4 Ammonia (R00084, EC 2.5.1.61). Catalysed by hydroxymethylbilane synthase: B9G99_07520.
  Hydroxymethylbilane <=> Uroporphyrinogen III. Hydroxymethylbilane <=> Uroporphyrinogen III + H2O (R03165, EC 4.2.1.75). Catalysed by uroporphyrinogen-III synthase: B9G99_07525.
  Uroporphyrinogen III <=> Precorrin 2. 2 S-Adenosyl-L-methionine + Uroporphyrinogen III <=> 2 S-Adenosyl-L-homocysteine + Precorrin 2 (R03194, EC 2.1.1.107). Catalysed by uroporphyrin-III C-methyltransferase: B9G99_07875, B9G99_13490; uroporphyrin-III C-methyltransferase: B9G99_07530.
  3-Phospho-D-glycerate <=> 3-Phosphonooxypyruvate. 3-Phospho-D-glycerate + NAD+ <=> 3-Phosphonooxypyruvate + NADH + H+ (R01513, EC 1.1.1.95). Catalysed by D-3-phosphoglycerate dehydrogenase / 2-oxoglutarate reductase: B9G99_07140, B9G99_08755, B9G99_13575.
  D-Fructose 6-phosphate <=> D-Fructose 1,6-bisphosphate. Diphosphate + D-Fructose 6-phosphate <=> Orthophosphate + D-Fructose 1,6-bisphosphate (R00764, EC 2.7.1.90). Catalysed by ATP-dependent phosphofructokinase / diphosphate-dependent phosphofructokinase: B9G99_13680.
  D-Ribose 5-phosphate <=> 5-Phospho-alpha-D-ribose 1-diphosphate. ATP + D-Ribose 5-phosphate <=> AMP + 5-Phospho-alpha-D-ribose 1-diphosphate (R01049, EC 2.7.6.1). Catalysed by ribose-phosphate pyrophosphokinase: B9G99_16560.
  L-Lysine <=> N6-Hydroxy-L-lysine. L-Lysine + Oxygen + NADPH + H+ <=> N6-Hydroxy-L-lysine + NADP+ + H2O (R00448, EC 1.14.13.59). Catalysed by lysine N6-hydroxylase: B9G99_08695, B9G99_09250.
  N6-Hydroxy-L-lysine <=> N6-Acetyl-N6-hydroxy-L-lysine. Acetyl-CoA + N6-Hydroxy-L-lysine <=> CoA + N6-Acetyl-N6-hydroxy-L-lysine (R03168, EC 2.3.1.102). Catalysed by acetyl CoA:N6-hydroxylysine acetyl transferase: B9G99_09240.
  N6-Acetyl-N6-hydroxy-L-lysine <=> N2-Citryl-N6-acetyl-N6-hydroxy-L-lysine. Citrate + N6-Acetyl-N6-hydroxy-L-lysine + ATP <=> N2-Citryl-N6-acetyl-N6-hydroxy-L-lysine + AMP + Diphosphate (R10090, EC 6.3.2.38). Catalysed by N2-citryl-N6-acetyl-N6-hydroxylysine synthase: B9G99_09235.
  N2-Citryl-N6-acetyl-N6-hydroxy-L-lysine <=> Aerobactin. N2-Citryl-N6-acetyl-N6-hydroxy-L-lysine + N6-Acetyl-N6-hydroxy-L-lysine + ATP <=> Aerobactin + AMP + Diphosphate (R10091, EC 6.3.2.39). Catalysed by aerobactin synthase: B9G99_09245.
  D-Lysine <=> 6-Amino-2-oxohexanoate. D-Lysine + 2-Oxo acid <=> 6-Amino-2-oxohexanoate + D-Amino acid (R02851, EC 2.6.1.21). Catalysed by D-alanine transaminase: B9G99_09510.
  L-Serine <=> O-Acetyl-L-serine. L-Serine + Acetyl-CoA <=> O-Acetyl-L-serine + CoA (R00586, EC 2.3.1.30). Catalysed by serine O-acetyltransferase: B9G99_13310, B9G99_15985.
  Hydrogen sulfide + O-Acetyl-L-serine <=> Acetate + L-Cysteine. O-Acetyl-L-serine + Hydrogen sulfide <=> L-Cysteine + Acetate (R00897, EC 2.5.1.47). Catalysed by cysteine synthase: B9G99_00630.
  L-Serine <=> 5,10-Methylenetetrahydromethanopterin. L-Serine + 5,6,7,8-Tetrahydromethanopterin <=> 5,10-Methylenetetrahydromethanopterin + Glycine + H2O (R09099, EC 2.1.2.1). Catalysed by glycine hydroxymethyltransferase: glyA.
  2-Phospho-D-glycerate <=> 3-Phospho-D-glycerate (R01518, EC 5.4.2.12). Catalysed by 2,3-bisphosphoglycerate-independent phosphoglycerate mutase: B9G99_07025.
  alpha-D-Glucose 6-phosphate <=> beta-D-Fructose 6-phosphate (R02740, EC 5.3.1.9). Catalysed by glucose-6-phosphate isomerase: B9G99_01215.
  4-Hydroxybenzoate <=> Phenol. 4-Hydroxybenzoate <=> Phenol + CO2 (R01238, EC 4.1.1.61). Catalysed by flavin prenyltransferase: B9G99_05295.
  3,4-Dihydroxybenzoate <=> 3-Carboxy-cis,cis-muconate. 3,4-Dihydroxybenzoate + Oxygen <=> 3-Carboxy-cis,cis-muconate (R01631, EC 1.13.11.3). Catalysed by protocatechuate 3,4-dioxygenase, alpha subunit: B9G99_05150; protocatechuate 3,4-dioxygenase, beta subunit: B9G99_05145.
  Formate <=> CO2. Formate + NAD+ <=> H+ + CO2 + NADH (R00519, EC 1.17.1.9). Catalysed by formate dehydrogenase major subunit: B9G99_03970, B9G99_04265; formate dehydrogenase iron-sulfur subunit: B9G99_03965, B9G99_04260; formate dehydrogenase subunit delta: B9G99_03975; formate dehydrogenase subunit gamma: B9G99_03960, B9G99_04255.
  Formaldehyde <=> Formate. Formaldehyde + NAD+ + H2O <=> Formate + NADH + H+ (R00604, EC 1.2.1.46). Catalysed by glutathione-independent formaldehyde dehydrogenase: B9G99_08130.
  S-(Hydroxymethyl)glutathione <=> S-Formylglutathione. S-(Hydroxymethyl)glutathione + NAD+ <=> S-Formylglutathione + NADH + H+ (R06983, EC 1.1.1.284). Catalysed by S-(hydroxymethyl)glutathione dehydrogenase / alcohol dehydrogenase: B9G99_01355, B9G99_07275.
  S-Formylglutathione <=> Formate. S-Formylglutathione + H2O <=> Formate + Glutathione (R00527, EC 3.1.2.12). Catalysed by S-formylglutathione hydrolase: B9G99_12060.
  D-Gluconic acid <=> 6-Phospho-D-gluconate. ATP + D-Gluconic acid <=> ADP + 6-Phospho-D-gluconate (R01737, EC 2.7.1.12). Catalysed by gluconokinase: B9G99_10850.
  L-Aspartate 4-semialdehyde <=> (2S,4S)-4-Hydroxy-2,3,4,5-tetrahydrodipicolinate. L-Aspartate 4-semialdehyde + Pyruvate <=> (2S,4S)-4-Hydroxy-2,3,4,5-tetrahydrodipicolinate + H2O (R10147, EC 4.3.3.7). Catalysed by 4-hydroxy-tetrahydrodipicolinate synthase: B9G99_04740, B9G99_11530.
  L-2,4-Diaminobutanoate <=> 1,3-Diaminopropane. L-2,4-Diaminobutanoate <=> 1,3-Diaminopropane + CO2 (R07650, EC 4.1.1.86). Catalysed by L-2,4-diaminobutyrate decarboxylase: B9G99_08700.
  Ectoine <=> 5-Hydroxyectoine. Ectoine + 2-Oxoglutarate + Oxygen <=> 5-Hydroxyectoine + Succinate + CO2 (R08050, EC 1.14.11.55). Catalysed by ectoine hydroxylase: B9G99_08515.
  5-Hydroxyectoine <=> (2S,3S)-2-Acetamido-3-hydroxy-4-aminobutyrate. 5-Hydroxyectoine + H2O <=> (2S,3S)-2-Acetamido-3-hydroxy-4-aminobutyrate (R13638, EC 3.5.4.44). Catalysed by ectoine hydrolase: B9G99_10900.
  (2S,3S)-2-Acetamido-3-hydroxy-4-aminobutyrate <=> 4-Amino-L-allothreonine. (2S,3S)-2-Acetamido-3-hydroxy-4-aminobutyrate + H2O <=> 4-Amino-L-allothreonine + Acetate (R13639, EC 3.5.1.125). Catalysed by N2-acetyl-L-2,4-diaminobutanoate deacetylase: B9G99_10905.
  Xanthine <=> Urate. Xanthine + NAD+ + H2O <=> Urate + NADH + H+ (R02103, EC 1.17.1.4). Catalysed by xanthine dehydrogenase YagR molybdenum-binding subunit: B9G99_08795; xanthine dehydrogenase YagS FAD-binding subunit: B9G99_08790, B9G99_08805; xanthine dehydrogenase small subunit: B9G99_09320; xanthine dehydrogenase large subunit: B9G99_09315; xanthine dehydrogenase YagT iron-sulfur-binding subunit: B9G99_08785, B9G99_08800.
  5-Hydroxyisourate <=> 5-Hydroxy-2-oxo-4-ureido-2,5-dihydro-1H-imidazole-5-carboxylate. 5-Hydroxyisourate + H2O <=> 5-Hydroxy-2-oxo-4-ureido-2,5-dihydro-1H-imidazole-5-carboxylate (R06601, EC 3.5.2.17). Catalysed by 5-hydroxyisourate hydrolase: B9G99_06085, B9G99_09305, B9G99_15160.
  (S)-Allantoin <=> Allantoate. (S)-Allantoin + H2O <=> Allantoate (R02425, EC 3.5.2.5). Catalysed by allantoinase: B9G99_07730.
  Ammonia <=> L-Glutamine. ATP + L-Glutamate + Ammonia <=> ADP + Orthophosphate + L-Glutamine (R00253, EC 6.3.1.2). Catalysed by glutamine synthetase: B9G99_04770, B9G99_16465, B9G99_16490.
  Allantoate <=> (S)-Ureidoglycine. Allantoate + H2O <=> (S)-Ureidoglycine + Ammonia + CO2 (R02423, EC 3.5.3.9). Catalysed by allantoate deiminase: B9G99_07710.
  (S)-Allantoin <=> (R)(-)-Allantoin (R03925, EC 5.1.99.3). Catalysed by allantoin racemase: B9G99_07735.
  Urate <=> 5-Hydroxyisourate. Urate + NADH + H+ + Oxygen <=> 5-Hydroxyisourate + NAD+ + H2O (R09514, EC 1.14.13.113). Catalysed by FAD-dependent urate hydroxylase: B9G99_09330.
  Acrylic acid <=> Acrylamide. Acrylic acid + Ammonia <=> Acrylamide + H2O (R05551, EC 3.5.1.4). Catalysed by amidase: B9G99_07720, B9G99_09290.
  3'-Phosphoadenylyl sulfate <=> Adenylyl sulfate. 3'-Phosphoadenylyl sulfate + H2O <=> Adenylyl sulfate + Orthophosphate (R00508, EC 3.1.3.7). Catalysed by 3'(2'), 5'-bisphosphate nucleotidase: B9G99_15460.
  O-Succinyl-L-homoserine + Hydrogen sulfide <=> L-Homocysteine + Succinate (R01288, EC 2.5.1.-). Catalysed by O-succinylhomoserine sulfhydrylase: B9G99_13390.
  Hydrogen sulfide <=> Polysulfide. n Hydrogen sulfide + n Quinone <=> Polysulfide + n Hydroquinone (R10152, EC 1.8.5.4). Catalysed by sulfide:quinone oxidoreductase: B9G99_08430.
  Thiosulfate <=> Sulfite. Thiosulfate + Cyanide ion <=> Sulfite + Thiocyanate (R01931, EC 2.8.1.1). Catalysed by thiosulfate/3-mercaptopyruvate sulfurtransferase: B9G99_01135, B9G99_14055; thiosulfate sulfurtransferase: B9G99_11960.
  Thiosulfate <=> Hydrogen sulfide. Thiosulfate + Menaquinol <=> Sulfite + Hydrogen sulfide + Menaquinone (R10149, EC 1.8.5.5). Catalysed by thiosulfate reductase / polysulfide reductase chain A: B9G99_05350.
  Thiosulfate <=> Tetrathionate. Tetrathionate + 2 e- <=> 2 Thiosulfate (R10150). Catalysed by tetrathionate reductase subunit B: B9G99_05340.
  D-Glucose 1-phosphate <=> UDP-glucose. UTP + D-Glucose 1-phosphate <=> Diphosphate + UDP-glucose (R00289, EC 2.7.7.9). Catalysed by UTP--glucose-1-phosphate uridylyltransferase: B9G99_14800.
  UDP-glucose <=> UDP-glucuronate. UDP-glucose + H2O + 2 NAD+ <=> UDP-glucuronate + 2 NADH + 2 H+ (R00286, EC 1.1.1.22). Catalysed by UDPglucose 6-dehydrogenase: B9G99_05060, B9G99_14795.
  O-Phospho-L-serine <=> L-Serine. O-Phospho-L-serine + H2O <=> L-Serine + Orthophosphate (R00582, EC 3.1.3.3). Catalysed by phosphoserine phosphatase: B9G99_01195.
  (R)-Lactate <=> Pyruvate. (R)-Lactate + NAD+ <=> Pyruvate + NADH + H+ (R00704, EC 1.1.1.28). Catalysed by D-lactate dehydrogenase (quinone): B9G99_07260; D-lactate dehydrogenase: B9G99_07595.
  Ethanol <=> Acetaldehyde. Ethanol + NADP+ <=> Acetaldehyde + NADPH + H+ (R00746, EC 1.1.1.2). Catalysed by alcohol dehydrogenase (NADP+): B9G99_11420.
  Ethanol <=> Acetaldehyde. Ethanol + NAD+ <=> Acetaldehyde + NADH + H+ (R00754, EC 1.1.1.1). Catalysed by S-(hydroxymethyl)glutathione dehydrogenase / alcohol dehydrogenase: B9G99_01355, B9G99_07275.
  D-Fructose 1-phosphate <=> Glycerone phosphate. D-Fructose 1-phosphate <=> Glycerone phosphate + D-Glyceraldehyde (R02568, EC 4.1.2.13). Catalysed by fructose-bisphosphate aldolase, class I: B9G99_04395.
  D-Glucose 1-phosphate <=> alpha-D-Glucose. D-Glucose 1-phosphate + H2O <=> alpha-D-Glucose + Orthophosphate (R00947, EC 3.1.3.10). Catalysed by glucose-1-phosphatase: B9G99_04200.
  alpha-D-Glucose <=> beta-D-Glucose (R01602, EC 5.1.3.3). Catalysed by aldose 1-epimerase: B9G99_05185, B9G99_10860.
  beta-D-Glucose <=> D-Glucono-1,5-lactone. beta-D-Glucose + NAD+ <=> D-Glucono-1,5-lactone + NADH + H+ (R01520, EC 1.1.1.47). Catalysed by glucose 1-dehydrogenase: B9G99_12565.
  D-Glucono-1,5-lactone <=> D-Gluconic acid. D-Glucono-1,5-lactone + H2O <=> D-Gluconic acid (R01519, EC 3.1.1.17). Catalysed by gluconolactonase: B9G99_09070, B9G99_13530.
  beta-D-Glucose <=> D-Glucono-1,5-lactone. beta-D-Glucose + NADP+ <=> D-Glucono-1,5-lactone + NADPH + H+ (R01521, EC 1.1.1.47). Catalysed by glucose 1-dehydrogenase: B9G99_12565.
  beta-D-Glucose <=> beta-D-Glucose 6-phosphate. ATP + beta-D-Glucose <=> ADP + beta-D-Glucose 6-phosphate (R01600, EC 2.7.1.2). Catalysed by glucokinase: B9G99_02115.
  alpha-D-Glucose <=> alpha-D-Glucose 6-phosphate. ATP + alpha-D-Glucose <=> ADP + alpha-D-Glucose 6-phosphate (R01786, EC 2.7.1.2). Catalysed by glucokinase: B9G99_02115.
  D-Glucose 1-phosphate <=> alpha-D-Glucose 6-phosphate (R00959, EC 5.4.2.2). Catalysed by phosphoglucomutase: B9G99_05510; phosphomannomutase / phosphoglucomutase: B9G99_02855.
  Butanoyl-CoA <=> Crotonoyl-CoA. Butanoyl-CoA + NAD+ <=> Crotonoyl-CoA + NADH + H+ (R01171, EC 1.3.1.44). Catalysed by enoyl-[acyl-carrier protein] reductase / trans-2-enoyl-CoA reductase (NAD+): B9G99_10095.
  Benzoyl phosphate <=> Benzoate. Benzoyl phosphate + H2O <=> Benzoate + Orthophosphate (R01421, EC 3.6.1.7). Catalysed by acylphosphatase: B9G99_14905.
  Pyridoxine <=> Pyridoxal. Pyridoxine + NADP+ <=> Pyridoxal + NADPH + H+ (R01708, EC 1.1.1.65). Catalysed by pyridoxine 4-dehydrogenase: B9G99_11295.
  Pyridoxamine <=> Pyridoxal. Pyridoxamine + H2O + Oxygen <=> Pyridoxal + Ammonia + Hydrogen peroxide (R01710, EC 1.4.3.5). Catalysed by pyridoxamine 5'-phosphate oxidase: B9G99_14660.
  Pyridoxine <=> Pyridoxal. Pyridoxine + Oxygen <=> Pyridoxal + Hydrogen peroxide (R01711, EC 1.4.3.5). Catalysed by pyridoxamine 5'-phosphate oxidase: B9G99_14660.
  L-Homoserine <=> O-Phospho-L-homoserine. ATP + L-Homoserine <=> ADP + O-Phospho-L-homoserine (R01771, EC 2.7.1.39). Catalysed by homoserine kinase type II: B9G99_08625.
  O-Phospho-L-homoserine <=> L-Threonine. O-Phospho-L-homoserine + H2O <=> L-Threonine + Orthophosphate (R01466, EC 4.2.3.1). Catalysed by threonine synthase: B9G99_03015.
  L-Threonine <=> Glycine. L-Threonine <=> Glycine + Acetaldehyde (R00751, EC 4.1.2.48). Catalysed by threonine aldolase: B9G99_11660.
  L-Homoserine <=> L-Aspartate 4-semialdehyde. L-Homoserine + NAD+ <=> L-Aspartate 4-semialdehyde + NADH + H+ (R01773, EC 1.1.1.3). Catalysed by homoserine dehydrogenase: B9G99_03020.
  L-Homoserine <=> L-Aspartate 4-semialdehyde. L-Homoserine + NADP+ <=> L-Aspartate 4-semialdehyde + NADPH + H+ (R01775, EC 1.1.1.3). Catalysed by homoserine dehydrogenase: B9G99_03020.
  (S)-Lactaldehyde <=> (S)-Lactate. (S)-Lactaldehyde + NAD+ + H2O <=> (S)-Lactate + NADH + H+ (R01446, EC 1.2.1.22). Catalysed by lactaldehyde dehydrogenase / glycolaldehyde dehydrogenase: B9G99_13120.
  D-Mannonate <=> D-Fructuronate. D-Mannonate + NAD+ <=> D-Fructuronate + NADH + H+ (R02454, EC 1.1.1.57). Catalysed by fructuronate reductase: B9G99_02280.
  epsilon-Caprolactone <=> 6-Hydroxyhexanoic acid. epsilon-Caprolactone + H2O <=> 6-Hydroxyhexanoic acid (R03751, EC 3.1.1.17). Catalysed by gluconolactonase: B9G99_09070, B9G99_13530.
  N-Succinyl-LL-2,6-diaminoheptanedioate <=> LL-2,6-Diaminoheptanedioate. N-Succinyl-LL-2,6-diaminoheptanedioate + H2O <=> Succinate + LL-2,6-Diaminoheptanedioate (R02734, EC 3.5.1.18). Catalysed by succinyl-diaminopimelate desuccinylase: B9G99_02750.
  LL-2,6-Diaminoheptanedioate <=> meso-2,6-Diaminoheptanedioate (R02735, EC 5.1.1.7). Catalysed by diaminopimelate epimerase: B9G99_07500.
  meso-2,6-Diaminoheptanedioate <=> L-Lysine. meso-2,6-Diaminoheptanedioate <=> L-Lysine + CO2 (R00451, EC 4.1.1.20). Catalysed by diaminopimelate decarboxylase: B9G99_07505.
  D-Fructose <=> D-Fructose 1-phosphate. Protein N(pi)-phospho-L-histidine + D-Fructose <=> Protein histidine + D-Fructose 1-phosphate (R03232, EC 2.7.1.202). Catalysed by fructose PTS system EIIBC or EIIC component: B9G99_10825.
  2-Carboxy-2,5-dihydro-5-oxofuran-2-acetate <=> 3-Carboxy-cis,cis-muconate (R03307, EC 5.5.1.2). Catalysed by 3-carboxy-cis,cis-muconate cycloisomerase: B9G99_05135.
  2-Carboxy-2,5-dihydro-5-oxofuran-2-acetate <=> 2-Oxo-2,3-dihydrofuran-5-acetate. 2-Carboxy-2,5-dihydro-5-oxofuran-2-acetate <=> 2-Oxo-2,3-dihydrofuran-5-acetate + CO2 (R03470, EC 4.1.1.44). Catalysed by 3-oxoadipate enol-lactonase / 4-carboxymuconolactone decarboxylase: B9G99_05140.
  D-Allose 6-phosphate <=> D-Allulose 6-phosphate (R09030, EC 5.3.1.6). Catalysed by ribose 5-phosphate isomerase B: B9G99_04375.
  3-Hydroxy-3-(4-methylpent-3-en-1-yl)glutaryl-CoA <=> 7-Methyl-3-oxo-6-octenoyl-CoA. 3-Hydroxy-3-(4-methylpent-3-en-1-yl)glutaryl-CoA <=> 7-Methyl-3-oxo-6-octenoyl-CoA + Acetate (R08090, EC 4.1.3.4). Catalysed by hydroxymethylglutaryl-CoA lyase: B9G99_06860.
  O-Phospho-L-serine <=> 3-Phosphonooxypyruvate. O-Phospho-L-serine + 2-Oxoglutarate <=> 3-Phosphonooxypyruvate + L-Glutamate (R04173, EC 2.6.1.52). Catalysed by phosphoserine aminotransferase: B9G99_16060.
  2,3,4,5-Tetrahydrodipicolinate <=> (2S,4S)-4-Hydroxy-2,3,4,5-tetrahydrodipicolinate. 2,3,4,5-Tetrahydrodipicolinate + NAD+ + H2O <=> (2S,4S)-4-Hydroxy-2,3,4,5-tetrahydrodipicolinate + NADH + H+ (R04198, EC 1.17.1.8). Catalysed by 4-hydroxy-tetrahydrodipicolinate reductase: B9G99_03945.
  2,3,4,5-Tetrahydrodipicolinate <=> (2S,4S)-4-Hydroxy-2,3,4,5-tetrahydrodipicolinate. 2,3,4,5-Tetrahydrodipicolinate + NADP+ + H2O <=> (2S,4S)-4-Hydroxy-2,3,4,5-tetrahydrodipicolinate + NADPH + H+ (R04199, EC 1.17.1.8). Catalysed by 4-hydroxy-tetrahydrodipicolinate reductase: B9G99_03945.
  2,3,4,5-Tetrahydrodipicolinate <=> N-Succinyl-2-L-amino-6-oxoheptanedioate. Succinyl-CoA + 2,3,4,5-Tetrahydrodipicolinate + H2O <=> CoA + N-Succinyl-2-L-amino-6-oxoheptanedioate (R04365, EC 2.3.1.117). Catalysed by 2,3,4,5-tetrahydropyridine-2,6-dicarboxylate N-succinyltransferase: B9G99_02745.
  Chloroacetaldehyde <=> Chloroacetic acid. Chloroacetaldehyde + NAD+ + H2O <=> Chloroacetic acid + NADH + H+ (R05286, EC 1.2.1.3). Catalysed by aldehyde dehydrogenase (NAD+): B9G99_06675.
  Chloroacetic acid <=> Glycolate. Chloroacetic acid + H2O <=> Glycolate + Hydrochloric acid (R05287, EC 3.8.1.2, 3.8.1.3). Catalysed by 2-haloacid dehalogenase: B9G99_02100, B9G99_06685, B9G99_06705; haloacetate dehalogenase: B9G99_10390.
  trans-3-Chloro-2-propene-1-ol <=> trans-3-Chloroallyl aldehyde. trans-3-Chloro-2-propene-1-ol + NAD+ <=> trans-3-Chloroallyl aldehyde + NADH + H+ (R05233, EC 1.1.1.1). Catalysed by S-(hydroxymethyl)glutathione dehydrogenase / alcohol dehydrogenase: B9G99_01355, B9G99_07275.
  trans-3-Chloroallyl aldehyde <=> trans-3-Chloroacrylic acid. trans-3-Chloroallyl aldehyde + H2O <=> trans-3-Chloroacrylic acid + 2 H+ (R05237, EC 1.2.1.3). Catalysed by aldehyde dehydrogenase (NAD+): B9G99_06675.
  cis-3-Chloro-2-propene-1-ol <=> cis-3-Chloroallyl aldehyde. cis-3-Chloro-2-propene-1-ol + NAD+ <=> cis-3-Chloroallyl aldehyde + NADH + H+ (R05234, EC 1.1.1.1). Catalysed by S-(hydroxymethyl)glutathione dehydrogenase / alcohol dehydrogenase: B9G99_01355, B9G99_07275.
  cis-3-Chloroallyl aldehyde <=> cis-3-Chloroacrylic acid. cis-3-Chloroallyl aldehyde + H2O <=> cis-3-Chloroacrylic acid + 2 H+ (R05238, EC 1.2.1.3). Catalysed by aldehyde dehydrogenase (NAD+): B9G99_06675.
  Phenylpropanoate <=> cis-3-(Carboxy-ethyl)-3,5-cyclo-hexadiene-1,2-diol. Phenylpropanoate + Oxygen + NADH + H+ <=> cis-3-(Carboxy-ethyl)-3,5-cyclo-hexadiene-1,2-diol + NAD+ (R06782, EC 1.14.12.19). Catalysed by 3-phenylpropionate/trans-cinnamate dioxygenase ferredoxin reductase component: B9G99_02435.
  D-Mannonate <=> 2-Dehydro-3-deoxy-D-gluconate. D-Mannonate <=> 2-Dehydro-3-deoxy-D-gluconate + H2O (R05606, EC 4.2.1.8). Catalysed by mannonate dehydratase: B9G99_02275; mannonate dehydratase: B9G99_02300.
  1-Hydroxymethylnaphthalene <=> 1-Naphthaldehyde. 1-Hydroxymethylnaphthalene + NAD+ <=> 1-Naphthaldehyde + NADH + H+ (R06917, EC 1.1.1.1). Catalysed by S-(hydroxymethyl)glutathione dehydrogenase / alcohol dehydrogenase: B9G99_01355, B9G99_07275.
  (2-Naphthyl)methanol <=> 2-Naphthaldehyde. (2-Naphthyl)methanol + NAD+ <=> 2-Naphthaldehyde + NADH + H+ (R06927, EC 1.1.1.1). Catalysed by S-(hydroxymethyl)glutathione dehydrogenase / alcohol dehydrogenase: B9G99_01355, B9G99_07275.
  2-Phenylacetamide <=> Phenylacetic acid. 2-Phenylacetamide + H2O <=> Phenylacetic acid + Ammonia (R02540, EC 3.5.1.4). Catalysed by amidase: B9G99_07720, B9G99_09290.
  Benzamide <=> Benzoate. Benzamide + H2O <=> Benzoate + Ammonia (R05590, EC 3.5.1.4). Catalysed by amidase: B9G99_07720, B9G99_09290.
  Trinitrotoluene <=> 4-Hydroxylamino-2,6-dinitrotoluene. Trinitrotoluene + 2 NADPH + 2 H+ <=> 4-Hydroxylamino-2,6-dinitrotoluene + 2 NADP+ + H2O (R08014, EC 1.-.-.-). Catalysed by N-ethylmaleimide reductase: B9G99_04160, B9G99_07050.
  Trinitrotoluene <=> 4-Hydroxylamino-2,6-dinitrotoluene. Trinitrotoluene + 2 NADH + 2 H+ <=> 4-Hydroxylamino-2,6-dinitrotoluene + 2 NAD+ + H2O (R08017, EC 1.-.-.-). Catalysed by N-ethylmaleimide reductase: B9G99_04160, B9G99_07050.
  Trinitrotoluene <=> 2-Hydroxylamino-4,6-dinitrotoluene. Trinitrotoluene + 2 NADH + 2 H+ <=> 2-Hydroxylamino-4,6-dinitrotoluene + 2 NAD+ + H2O (R08042, EC 1.-.-.-). Catalysed by N-ethylmaleimide reductase: B9G99_04160, B9G99_07050.
  L-Fucose <=> L-Fucono-1,5-lactone. L-Fucose + NAD+ <=> L-Fucono-1,5-lactone + NADH + H+ (R08926, EC 1.1.1.122). Catalysed by D-threo-aldose 1-dehydrogenase: B9G99_12755.
  Oxamate <=> Ammonia + Oxalate. Oxamate + H2O <=> Oxalate + Ammonia (R11617, EC 3.5.1.126). Catalysed by oxamate amidohydrolase: B9G99_00800.

[Modules complete in this genome]
  Ectoine biosynthesis, aspartate => ectoine (M00033)
  Pentose phosphate pathway (Pentose phosphate cycle) (M00004)
  Pentose phosphate pathway, oxidative phase, glucose-6P => ribulose-5P (M00006)
  Pentose phosphate pathway, non-oxidative phase, fructose-6P => ribose-5P (M00007)
  Entner-Doudoroff pathway, glucose-6P => glyceraldehyde-3P + pyruvate (M00008)
